. (ModelSEED/MicrobiomeNotebooks): D-Glutamine and D-glutamate metabolism
Organism: [Clostridium] hylemonae DSM 15053
3 reactions and 4 genes.
The model file names no subsystems; reactions are grouped by the subsystem or pathway that their identifiers have in BiGG, VMH, KEGG or MetaCyc, so a group may be only a fragment of its pathway.

- ATP + L-Alanine + UDP-MurNAc => ADP + Phosphate + H+ + UDP-N-acetylmuramoyl-L-alanine in the cytosol. UDP-N-acetylmuramate:L-alanine ligase (ADP-forming) (EC 6.3.2.8), encoded by CNBDFB_00690.
- ATP + D-Glutamate + UDP-N-acetylmuramoyl-L-alanine => ADP + Phosphate + H+ + UDP-N-acetylmuramoyl-L-alanyl-D-glutamate in the cytosol. UDP-N-acetylmuramoyl-L-alanine:D-glutamate ligase(ADP-forming) (EC 6.3.2.9), encoded by CNBDFB_10770.
- L-Glutamate <=> D-Glutamate in the cytosol. glutamate racemase (EC 5.1.1.3), encoded by CNBDFB_01665 or CNBDFB_04440.

Genes: CNBDFB_00690, CNBDFB_10770, CNBDFB_01665, CNBDFB_04440